One subsystem of Cacetobut_824Reg_glc (ErlonMendes/Engenharia-Quimica-MATLAB), a genome-scale metabolic model of Clostridium acetobutylicum ATCC 824: 21 reactions and 21 genes.

- H2O + N-Acetyl-D-glucosamine 6-phosphate <=> Acetate + D-Glucosamine 6-phosphate in the cytosol. N-acetylglucosamine-6-phosphate deacetylase (reversible) (EC 3.5.1.25), encoded by CAC0188.
- Acetate + Acetoacetyl-CoA + 0.33 M <=> Acetyl-CoA + Acetoacetate in the cytosol. Acetyl-CoA:butyrate-CoA transferase (EC 2.8.3.8, 2.8.3.9), encoded by CAP0163 and CAP0164.
- Acetoacetyl-CoA + Butyrate (n-C4:0) <=> Acetoacetate + Butanoyl-CoA + M in the cytosol. Acetyl-CoA:butyrate-CoA transferase, encoded by CAP0163 and CAP0164.
- H2O + D-Glucosamine 6-phosphate => D-Fructose 6-phosphate + Ammonium in the cytosol. glucosamine-6-phosphate deaminase (EC 3.5.99.6), encoded by CAC0187.
- D-Fructose 6-phosphate + L-Glutamine => L-Glutamate + D-Glucosamine 6-phosphate in the cytosol. glutamine-fructose-6-phosphate transaminase (EC 2.6.1.16), encoded by CAC0158.
- 2-Oxoglutarate + D-Alanyl-D-alanine <=> L-Glutamate + Malonate semialdehyde in the cytosol. 3-Aminopropanoate:2-oxoglutarate aminotransferase, encoded by CAC1427 or CAC0368.
- L-Glutamate + 2-Methyl-3-oxopropanoate <=> 2-Oxoglutarate + L-3-Amino-isobutanoate in the cytosol. L-3-aminoisobutyrate transaminase, encoded by CAC0368.
- 2-Oxoglutarate + 4-Aminobutanoate => L-Glutamate + Succinic semialdehyde in the cytosol. 4-aminobutyrate transaminase (EC 2.6.1.19), encoded by CAC1427 or CAC0368.
- H2O + S-Adenosyl-L-homocysteine => Adenine + S-Ribosyl-L-homocysteine in the cytosol. S-adenosylhomocysteine nucleosidase (EC 3.2.2.9), encoded by CAC2117.
- H+ + Nicotinamide adenine dinucleotide - reduced + Hydroxypyruvate <=> Nicotinamide adenine dinucleotide + Glycerol 3-phosphate in the cytosol. glycerate dehydrogenase, encoded by CAC2945.
- ATP + H2O + 5,10-Methenyltetrahydrofolate => Phosphate + Diphosphate + S-Adenosyl-L-methionine in the cytosol. methionine adenosyltransferase (EC 2.5.1.6), encoded by CAC2856.
- H+ + S-Adenosyl-L-methionine => CO2 + S-Adenosylmethioninamine in the cytosol. adenosylmethionine decarboxylase (EC 4.1.1.50), encoded by CAC2601.
- S-Adenosylmethioninamine + Putrescine => H+ + 5-Methylthioadenosine + Spermidine in the cytosol. spermidine synthase (EC 2.5.1.16), encoded by CAC2602.
- H2O + 5-Methylthioadenosine => Adenine + 5-Methylthio-D-ribose in the cytosol. methylthioadenosine nucleosidase (EC 3.2.2.16, 3.2.2.9), encoded by CAC2117.
- Nicotinamide adenine dinucleotide + Lactose-6-phosphate <=> H+ + Pyruvate + Nicotinamide adenine dinucleotide - reduced in the cytosol. D-lactate dehydrogenase (EC 1.1.1.28), encoded by CAC1543 or CAC2691.
- Pyruvate + Thiamine diphosphate => CO2 + 2-(alpha-Hydroxyethyl)thiamine diphosphate in the cytosol. pyruvate decarboxylase (EC 4.1.1.1), encoded by CAP0025.
- ATP + Phosphate => ADP + Diphosphate in the cytosol. polyphosphate kinase, encoded by CAC0622.
- ATP + Diphosphate => ADP + Inorganic triphosphate in the cytosol. polyphosphate kinase, encoded by CAC0622.
- H2O + Diphosphate => H+ + 2 Phosphate in the cytosol. inorganic diphosphatase (EC 3.6.1.1), encoded by CAC2138 or CAP0096.
- Nicotinamide adenine dinucleotide + 2-Dehydro-3-deoxy-D-gluconate <=> H+ + Nicotinamide adenine dinucleotide - reduced + (4S)-4,6-Dihydroxy-2,5-dioxohexanoate in the cytosol. 2-Dehydro-3-deoxy-D-gluconate:NAD+ 5-oxidoreductase, encoded by CAC0361 or CAC1331.
- H2O + CO2 <=> H+ + Bicarbonate in the cytosol. carbonate dehydratase (HCO3 equilibration reaction) (EC 4.2.1.1), encoded by CAC2482.

Genes: CAC0187, CAC0188, CAC0158, CAC2117, CAC2945, CAC2856, CAC1427, CAC0368, CAC1543, CAC2691, CAC0622, CAC2138, CAP0096, CAC2602, CAC2601, CAP0025, CAC0361, CAC1331, CAC2482, CAP0163, CAP0164

Subsystem: Central intermediary metabolism